One subsystem of EMBL GEMs Leptotrichia buccalis C 1013 b DSM 1135, a genome-scale metabolic model of Leptotrichia buccalis C 1013 b DSM 1135: 12 reactions and 11 genes.
The model file names no subsystems; reactions are grouped by the subsystem or pathway that their identifiers have in BiGG, VMH, KEGG or MetaCyc, so a group may be only a fragment of its pathway.

1. Acetate kinase, EC 2.7.2.15
   Acetate + ATP <=> Acetyl phosphate + ADP  (cytosol)
   Genes: WP_012806432.1

2. Phosphotransacetylase, EC 2.3.1.8
   Acetyl-CoA + Phosphate <=> Acetyl phosphate + CoA  (cytosol)
   Genes: WP_012806431.1

3. Aldose reductase (acetol)
   Acetol + H+ + NADPH => (S)-Propane-1,2-diol + NADP+  (cytosol)

4. D-Lactaldehyde NAD+ oxidoreductase (glutathione-formylating)
   Reduced glutathione + D-Lactaldehyde + NAD+ <=> H+ + (R)-S-Lactoylglutathione + NADH  (cytosol)

5. D-lactate dehydrogenase, EC 1.1.1.28
   D-Lactate + NAD+ <=> H+ + NADH + Pyruvate  (cytosol)
   Genes: WP_015769236.1

6. Pyruvate formate lyase, EC 2.3.1.54
   CoA + Pyruvate => Acetyl-CoA + Formate  (cytosol)
   Genes: WP_015770116.1 or (WP_015770116.1 and WP_041761004.1)

7. Acetaldehyde dehydrogenase (acetylating), EC 1.2.1.10
   Acetaldehyde + CoA + NAD+ <=> Acetyl-CoA + H+ + NADH  (cytosol)
   Genes: WP_012806202.1 or WP_015770270.1

8. Acetaldehyde dehydrogenase
   Acetyl-CoA + 2 H+ + 2 NADH => CoA + Ethanol + 2 NAD+  (cytosol)
   Genes: WP_015770270.1

9. Alcohol dehydrogenase (ethanol), EC 1.1.1.71
   Ethanol + NAD+ <=> Acetaldehyde + H+ + NADH  (cytosol)
   Genes: WP_012806196.1 or WP_015768857.1 or WP_015770270.1

10. Alcohol dehydrogenase  reverse rxn  acetaldehyde   ethanol, EC 1.1.1.71
   Acetaldehyde + H+ + NADH => Ethanol + NAD+  (cytosol)
   Genes: WP_015768857.1

11. Pyruvate synthase
   CoA + 2 Flavodoxin semi oxidized + Pyruvate => Acetyl-CoA + CO2 + 2 Flavodoxin reduced + H+  (cytosol)
   Genes: WP_006805883.1

12. Oxaloacetate decarboxylase, EC 4.1.1.3
   H+ + Oxaloacetate => CO2 + Pyruvate  (cytosol)
   Genes: WP_015770464.1

Subsystem: Pyruvate metabolism